One subsystem of Path2Models BMID000000142487, a genome-scale metabolic model of Escherichia coli (strain ATCC 55124 / KO11): 39 reactions and 47 genes.
The model assigns no subsystems; reactions are grouped by the KEGG pathway of their KEGG reaction, so a group may be only a fragment of its pathway. Arrows are two-way because the pipeline did not curate directions.

reaction | equation | compartment | EC | gene rule | PMID
ATP:L-aspartate 4-phosphotransferase | ATP + L-aspartate(1-) <-> 4-phosphonato-L-aspartic acid(2-) + ADP | intracellular | 2.7.2.4 | KO11_00010 or KO11_02255 or KO11_02630 or MetaCyc_GI1Q_3985_MONOMER or MetaCyc_GI1Q_4466_MONOMER or MetaCyc_GI1Q_4381_MONOMER | -
L-Aspartate-4-semialdehyde:NADP+ oxidoreductase (phosphorylating) | H(+) + 4-phosphonato-L-aspartic acid(2-) + NADPH <-> L-aspartate 4-semialdehyde + NADP(+) + phosphate | intracellular | 1.2.1.11 | KO11_05600 or MetaCyc_GI1Q_310_MONOMER or MetaCyc_GI1Q_1479_MONOMER | -
L-Homoserine:NAD+ oxidoreductase | H(+) + NADH(2-) + L-aspartate 4-semialdehyde <-> L-homoserine zwitterion + NAD(+) | intracellular | 1.1.1.3 | KO11_00010 or KO11_02630 | -
L-homoserine:NADP+ oxidoreductase | H(+) + L-aspartate 4-semialdehyde + NADPH <-> L-homoserine zwitterion + NADP(+) | intracellular | 1.1.1.3 | KO11_00010 or KO11_02630 or MetaCyc_GI1Q_3985_MONOMER | -
Succinyl-CoA:L-homoserine O-succinyltransferase | CoA + O-succinyl-L-homoserinate(1-) <-> L-homoserine zwitterion + succinyl-CoA(5-) | intracellular | 2.3.1.46 | KO11_02330 | -
Acetyl-CoA:L-homoserine O-acetyltransferase | CoA + O-acetyl-L-homoserine zwitterion <-> acetyl-CoA(4-) + L-homoserine zwitterion | intracellular | 2.3.1.31 | - | -
acetyl-CoA:L-serine O-acetyltransferase | CoA + O-acetyl-L-serine zwitterion <-> acetyl-CoA(4-) + L-serine | intracellular | 2.3.1.30 | KO11_04650 or MetaCyc_GI1Q_114_MONOMER | -
L-Serine hydro-lyase | 2-aminoacrylic acid + H2O <-> L-serine | intracellular | 4.3.1.17 | KO11_07125 or KO11_08970 or KO11_13645 | -
L-serine hydro-lyase (adding homocysteine; L-cystathionine-forming) | H2O + L-cystathionine dizwitterion <-> homocysteine zwitterion + L-serine | intracellular | 4.2.1.22 | MetaCyc_GI1Q_1334_MONOMER or MetaCyc_GI1Q_1340_MONOMER | -
5-Methyltetrahydrofolate:L-homocysteine S-methyltransferase | L-methionine zwitterion + (6S)-5,6,7,8-tetrahydrofolate <-> homocysteine zwitterion + 5-methyltetrahydrofolate(2-) | intracellular | 2.1.1.13, 2.1.1.14 | KO11_02300 or KO11_04160 or MetaCyc_GI1Q_4389_MONOMER | -
L-cystathionine L-homocysteine-lyase (deaminating; pyruvate-forming) | H2O + L-cystathionine dizwitterion <-> homocysteine zwitterion + NH4(+) + pyruvate | intracellular | 4.4.1.8 | KO11_07645 or KO11_14640 or MetaCyc_GI1Q_720_MONOMER | -
5-Methyltetrahydropteroyltri-L-glutamate:L-homocysteine S-methyltransferase | homocysteine zwitterion + 5-methyltetrahydropteroyltri-L-glutamate(4-) <-> tetrahydropteroyltri-L-glutamate(4-) + L-methionine zwitterion | intracellular | 2.1.1.14 | KO11_04160 or KO11_02300 or MetaCyc_GI1Q_4389_MONOMER or MetaCyc_GI1Q_4628_MONOMER | -
R07396 | 4-methylthio-2-oxobutanoate + L-glutamate <-> 2-oxoglutarate + L-methionine zwitterion | intracellular | 2.6.1.2, 2.6.1.42, 2.6.1.5, 2.6.1.57, 2.6.1.6, 2.6.1.73 | KO11_02095 | -
L-cysteate:2-oxoglutarate aminotransferase | 2-oxoglutarate + L-cysteate(1-) <-> 3-sulfonatopyruvate(2-) + L-glutamate | intracellular | 2.6.1.1 | MetaCyc_GI1Q_2952_MONOMER | -
ATP:L-methionine S-adenosyltransferase | H2O + ATP + L-methionine zwitterion <-> diphosphate(3-) + S-adenosyl-L-methionine + phosphate | intracellular | 2.5.1.6 | KO11_08040 or MetaCyc_GI1Q_800_MONOMER | -
S-adenosyl-L-methionine carboxy-lyase [(5-deoxy-5-adenosyl)(3-aminopropyl)methylsulfonium-forming] | H(+) + S-adenosyl-L-methionine <-> CO(2) + S-adenosylmethioninaminium | intracellular | 4.1.1.50 | KO11_00575 or MetaCyc_GI1Q_3871_MONOMER | -
S-adenosylmethioninamine:putrescine 3-aminopropyltransferase | H(+) + spermidine(3+) + 5'-S-methyl-5'-thioadenosine <-> putrescine + S-adenosylmethioninaminium | intracellular | 2.5.1.16 | KO11_00580 or MetaCyc_GI1Q_3870_MONOMER | -
S-adenosylmethioninamine:spermidine 3-aminopropyltransferase | H(+) + 5'-S-methyl-5'-thioadenosine + spermine(4+) <-> spermidine(3+) + S-adenosylmethioninaminium | intracellular | 2.5.1.16, 2.5.1.22 | KO11_00580 | -
S-Adenosyl-L-methionine:DNA (cytosine-5-)-methyltransferase | H(+) + a DNA 5-methylcytosine + S-adenosyl-L-homocysteine <-> DNA-Cytosines + S-adenosyl-L-methionine | intracellular | 2.1.1.37 | KO11_02945 or KO11_12910 or MetaCyc_GI1Q_4526_MONOMER or MetaCyc_GI1Q_1853_MONOMER | -
S-Adenosyl-L-methionine:L-homocysteine S-methyltransferase | H(+) + S-adenosyl-L-homocysteine + L-methionine zwitterion <-> homocysteine zwitterion + S-adenosyl-L-methionine | intracellular | 2.1.1.-, 2.1.1.10 | KO11_02300 or KO11_04160 | -
S-(5-deoxy-D-ribos-5-yl)-L-homocysteine homocysteine-lyase [(4S)-4,5-dihydroxypentan-2,3-dione-forming] | homocysteine zwitterion + (S)-4,5-dihydroxypentane-2,3-dione <-> S-(5-deoxy-D-ribos-5-yl)-L-homocysteine zwitterion | intracellular | 4.4.1.21 | KO11_09565 or MetaCyc_GI1Q_1104_MONOMER | -
S-Adenosyl-L-homocysteine homocysteinylribohydrolase | adenine + S-(5-deoxy-D-ribos-5-yl)-L-homocysteine zwitterion <-> S-adenosyl-L-homocysteine + H2O | intracellular | 3.2.2.9 | KO11_00775 or MetaCyc_GI1Q_3832_MONOMER | -
O4-succinyl-L-homoserine:hydrogen sulfide S-(3-amino-3-carboxypropyl)transferase | O-succinyl-L-homoserinate(1-) + hydrogen sulfide <-> homocysteine zwitterion + succinate(2-) | intracellular | 2.5.1.-, 2.5.1.48, 4.2.99.9 | KO11_02635 | -
O-acetyl-L-homoserine acetate-lyase (L-homocysteine forming) | H(+) + thioredoxin + trioxidosulfanidosulfate(1-) + O-acetyl-L-homoserine zwitterion <-> homocysteine zwitterion + thioredoxin disulfide + acetate + HSO(3)(-) | intracellular | 2.5.1.49 | KO11_02635 | -
O3-acetyl-L-serine:hydrogen-sulfide 2-amino-2-carboxyethyltransferase | acetate + L-cysteine zwitterion <-> O-acetyl-L-serine zwitterion + hydrogen sulfide | intracellular | 2.5.1.47, 2.5.1.49, 2.5.1.65, 4.2.99.8 | KO11_10710 or KO11_10740 or MetaCyc_GI1Q_1334_MONOMER or MetaCyc_GI1Q_1340_MONOMER | -
O3-Acetyl-L-serine acetate-lyase (adding hydrogen sulfide) | H(+) + S-sulfo-L-cysteine + acetate <-> trioxidosulfanidosulfate(1-) + O-acetyl-L-serine zwitterion | intracellular | 2.5.1.47, 2.5.1.48 | KO11_10710 or MetaCyc_GI1Q_1334_MONOMER or MetaCyc_GI1Q_1340_MONOMER | -
3-Mercaptopyruvate:cyanide sulfurtransferase | pyruvate + trioxidosulfanidosulfate(1-) <-> 3-mercaptopyruvate + HSO(3)(-) | intracellular | 2.8.1.2 | KO11_10215 | -
D-cysteine sulfide-lyase (deaminating; pyruvate-forming) | H2O + D-cysteine zwitterion <-> H(+) + NH4(+) + pyruvate + hydrogen sulfide | intracellular | 4.4.1.15 | KO11_13130 or MetaCyc_GI1Q_1894_MONOMER | -
L-Cysteine hydrogen-sulfide-lyase (deaminating; pyruvate-forming) | H2O + L-cysteine zwitterion <-> H(+) + NH4(+) + pyruvate + hydrogen sulfide | intracellular | 4.1.99.1, 4.4.1.1, 4.4.1.8 | KO11_07645 or KO11_14640 | -
O-acetyl-L-homoserine:hydrogen sulfide S-(3-amino-3-carboxypropyl)transferase | O-acetyl-L-homoserine zwitterion + hydrogen sulfide <-> homocysteine zwitterion + acetate | intracellular | 2.5.1.49, 4.2.99.10, 4.2.99.8 | KO11_02635 or MetaCyc_GI1Q_4389_MONOMER | -
O-Acetyl-L-homoserine succinate-lyase (adding cysteine) | H(+) + acetate + L-cystathionine dizwitterion <-> L-cysteine zwitterion + O-acetyl-L-homoserine zwitterion | intracellular | 2.5.1.48, 2.5.1.49, 4.2.99.9 | KO11_02635 | -
O-Succinyl-L-homoserine succinate-lyase (adding cysteine) | H(+) + succinate(2-) + L-cystathionine dizwitterion <-> L-cysteine zwitterion + O-succinyl-L-homoserinate(1-) | intracellular | 2.5.1.48, 4.2.99.9 | KO11_02635 or MetaCyc_GI1Q_4467_MONOMER | -
L-cystathionine cysteine-lyase (deaminating; 2-oxobutanoate-forming) | H2O + L-cystathionine dizwitterion <-> NH4(+) + 2-oxobutanoate + L-cysteine zwitterion | intracellular | 4.4.1.1 | MetaCyc_GI1Q_1340_MONOMER | -
O-Succinyl-L-homoserine succinate-lyase (deaminating; 2-oxobutanoate-forming) | H(+) + H2O + O-succinyl-L-homoserinate(1-) <-> 2 H(+) + NH4(+) + 2-oxobutanoate + succinate(2-) | intracellular | 2.5.1.48, 4.2.99.9 | KO11_02635 or MetaCyc_GI1Q_4467_MONOMER | -
L-Cystine L-Cysteine-lyase (deaminating) | H2O + L-cystine zwitterion <-> NH4(+) + pyruvate + 3-disulfanyl-L-alanine zwitterion | intracellular | 4.4.1.1, 4.4.1.8 | KO11_07645 or KO11_14640 | -
L-Methionine:oxygen oxidoreductase (deaminating) | H2O + dioxygen + L-methionine zwitterion <-> NH4(+) + hydrogen peroxide + 4-methylthio-2-oxobutanoate | intracellular | 1.4.3.2 | KO11_02095 | -
Trimethylaminoacetate:L-homosysteine S-methyltransferase | homocysteine zwitterion + betaine <-> N,N-dimethylglycine zwitterion + L-methionine zwitterion | intracellular | 2.1.1.5 | KO11_02300 or KO11_04160 | -
Methylthioadenosine methylthioribohydrolase | adenine + 5-S-methyl-5-thio-alpha-D-ribofuranose <-> 5'-S-methyl-5'-thioadenosine + H2O | intracellular | 3.2.2.16, 3.2.2.9 | KO11_00775 | -
5-Methylthio-5-deoxy-D-ribose-1-phosphate ketol-isomerase | S-methyl-5-thio-alpha-D-ribose 1-phosphate(2-) <-> S-methyl-5-thio-D-ribulose 1-phosphate(2-) | intracellular | 5.3.1.23 | - | -

Genes: KO11_00010, KO11_02255, KO11_02630, MetaCyc_GI1Q_3985_MONOMER, MetaCyc_GI1Q_4466_MONOMER, MetaCyc_GI1Q_4381_MONOMER, KO11_05600, MetaCyc_GI1Q_310_MONOMER, MetaCyc_GI1Q_1479_MONOMER, KO11_02095, KO11_00775, KO11_00580, MetaCyc_GI1Q_3870_MONOMER, KO11_00575, MetaCyc_GI1Q_3871_MONOMER, KO11_02300, KO11_04160, MetaCyc_GI1Q_4389_MONOMER, KO11_07645, KO11_14640, MetaCyc_GI1Q_720_MONOMER, MetaCyc_GI1Q_4628_MONOMER, KO11_08040, MetaCyc_GI1Q_800_MONOMER, KO11_02945, KO11_12910, MetaCyc_GI1Q_4526_MONOMER, MetaCyc_GI1Q_1853_MONOMER, KO11_09565, MetaCyc_GI1Q_1104_MONOMER, MetaCyc_GI1Q_3832_MONOMER, KO11_02635, KO11_10710, KO11_10740, MetaCyc_GI1Q_1334_MONOMER, MetaCyc_GI1Q_1340_MONOMER, KO11_04650, MetaCyc_GI1Q_114_MONOMER, KO11_07125, KO11_08970, KO11_13645, KO11_13130, MetaCyc_GI1Q_1894_MONOMER, KO11_10215, KO11_02330, MetaCyc_GI1Q_4467_MONOMER, MetaCyc_GI1Q_2952_MONOMER

Subsystem: Cysteine and methionine metabolism